One subsystem of KBase model GCF_000212695.1, a genome-scale metabolic model of Cellulomonas fimi ATCC 484: 5 reactions and 6 genes.
The model file names no subsystems; reactions are grouped by the subsystem or pathway that their identifiers have in BiGG, VMH, KEGG or MetaCyc, so a group may be only a fragment of its pathway.

1. acetaldehyde:NAD+ oxidoreductase (CoA-acetylating), EC 1.2.1.10
   NAD + CoA + Acetaldehyde <-> NADH + Acetyl-CoA + H+  (cytosol)
   Genes: CELF_RS14290

2. L-Phenylalanine,tetrahydrobiopterin:oxygen oxidoreductase (4-hydroxylating), EC 1.14.16.1
   O2 + L-Phenylalanine + Tetrahydrobiopterin -> H2O + L-Tyrosine + Dihydrobiopterin  (cytosol)
   Genes: CELF_RS10460

3. L-phenylalanine carboxy-lyase (phenylethylamine-forming), EC 4.1.1.28, 4.1.1.53
   L-Phenylalanine + H+ -> CO2 + Phenethylamine  (cytosol)
   Genes: CELF_RS01455

4. (S)-3-hydroxyacyl-CoA:NAD+ oxidoreductase, EC 1.1.1.157, 1.1.1.35
   NAD + 4 H+ + (3S)-3-Hydroxyadipyl-CoA <-> NADH + 3-Oxoadipyl-CoA  (cytosol)
   Genes: CELF_RS10750

5. L-Phenylalanine:2-oxoglutarate aminotransferase, EC 2.6.1.1, 2.6.1.5, 2.6.1.57
   2-Oxoglutarate + L-Phenylalanine <-> L-Glutamate + Phenylpyruvate  (cytosol)
   Genes: CELF_RS08210 and CELF_RS01240

Genes: CELF_RS14290, CELF_RS10460, CELF_RS01455, CELF_RS10750, CELF_RS08210, CELF_RS01240

Subsystem: Phenylalanine metabolism